The Consensus Genome-Scale Metabolic Model of Yeast (hongzhonglu/digital_cell_course): Purine metabolism
Organism: Saccharomyces cerevisiae S288C
62 reactions and 40 genes.

- 3',5'-cyclic AMP + H2O => AMP + H+ in the cytoplasm. 3',5'-cyclic-nucleotide phosphodiesterase (EC 3.1.4.17, 3.1.4.53), encoded by PDE1 or PDE2.
- AMP + H+ + H2O => ammonium + IMP in the cytoplasm. adenosine monophosphate deaminase (EC 3.5.4.6), encoded by AMD1.
- GTP + IMP + L-aspartate => adenylo-succinate + GDP + 2 H+ + phosphate in the cytoplasm. adenylosuccinate synthase (EC 6.3.4.4), encoded by ADE12.
- adenylo-succinate <=> AMP + fumarate in the cytoplasm. adenylosuccinate lyase (EC 4.3.2.2), encoded by ADE13.
- H2O + IMP + NAD => H+ + NADH + xanthosine-5-phosphate in the cytoplasm. IMP dehydrogenase (EC 1.1.1.205), encoded by IMD2 or IMD3 or IMD4. PMID 11003640.
- ATP + H2O + L-glutamine + xanthosine-5-phosphate => AMP + diphosphate + GMP + 2 H+ + L-glutamate in the cytoplasm. GMP synthase (EC 6.3.5.2), encoded by GUA1.
- ATP + GMP => ADP + GDP in the cytoplasm. guanylate kinase (EC 2.7.4.8), encoded by GUK1.
- dATP + GMP <=> dADP + GDP in the cytoplasm. guanylate kinase (GMP:dATP) (EC 2.7.4.8), encoded by GUK1.
- ATP + dADP => ADP + dATP in the cytoplasm. nucleoside diphosphate kinase (EC 2.7.4.6), encoded by YNK1.
- dATP + H+ + H2O => ammonium + dITP in the cytoplasm. dATP deamination, no gene assigned.
- ATP + dIDP <=> ADP + dITP in the cytoplasm. nucleoside diphosphate kinase (EC 2.7.4.6), encoded by YNK1.
- dATP + H2O => dADP + H+ + phosphate in the cytoplasm. Endopolyphosphatase (EC 3.6.1.10) (Deoxyadenosine triphosphate phosphohydrolase) (dATP phosphohydrolase) (EC 3.6.1.-) (Exopolyphosphatase) (EC 3.6.1.11) (Phosphate metabolism protein 5), encoded by PPN1. added after new annotation (PR #142)
- dADP + H+ + H2O => ammonium + dIDP in the cytoplasm. dADP deamination, no gene assigned.
- ATP + dAMP <=> ADP + dADP in the cytoplasm. deoxyadenylate kinase, encoded by FAP7.
- GMP + H2O => guanosine + phosphate in the cytoplasm. 5'-nucleotidase (GMP), encoded by PHM8. PMID 23670538.
- ATP + guanosine => ADP + GMP + H+ in the cytoplasm. guanosine kinase, no gene assigned.
- H2O + xanthosine-5-phosphate => phosphate + xanthosine in the cytoplasm. 5'-nucleotidase (XMP), no gene assigned.
- phosphoribosyl-formamido-carboxamide <=> H2O + IMP in the cytoplasm. inosine monophosphate cyclohydrolase (EC 2.1.2.3, 3.5.4.10), encoded by ADE16 or ADE17.
- AMP + ATP => 2 ADP in the cytoplasm. adenylate kinase (EC 2.7.4.3), encoded by FAP7 or ADK1.
- AMP + ATP => 2 ADP in the mitochondrion. adenylate kinase (EC 2.7.4.10), encoded by ADK2.
- AMP + GTP <=> ADP + GDP in the mitochondrion. adenylate kinase (GTP) (EC 2.7.4.10), encoded by ADK2.
- allantoate + H2O <=> urea + ureidoglycolic acid in the cytoplasm. allantoate amidinohydrolase (EC 3.5.3.4), encoded by DAL2. PMID 4604238. KEGG ID curated (PR #220)
- ADP + GTP + H+ => P1-(5'-adenosyl),P4-(5'-guanosyl) tetraphosphate + phosphate in the cytoplasm. ATP adenylyltransferase (EC 2.7.7.5, 2.7.7.53), encoded by APA1.
- GDP + GTP + H+ => P(1),P(4)-bis(5'-guanosyl) tetraphosphate + phosphate in the cytoplasm. ATP adenylyltransferase (EC 2.7.7.5, 2.7.7.53), encoded by APA1.
- guanine + PRPP => diphosphate + GMP in the cytoplasm. guanine phosphoribosyltransferase (EC 2.4.2.8), encoded by HPT1.
- hypoxanthine + PRPP => diphosphate + IMP in the cytoplasm. hypoxanthine phosphoribosyltransferase (Hypoxanthine) (EC 2.4.2.8), encoded by HPT1.
- ATP + GDP => ADP + GTP in the cytoplasm. nucleoside diphosphate kinase (EC 2.7.4.6), encoded by YNK1.
- GTP + H2O => GDP + H+ + phosphate in the cytoplasm. nucleoside triphosphatase (EC 3.6.1.5), encoded by FUN12 or DNM1 or YND1. PMID 10409709.
- H2O + L-glutamine + PRPP => 5-phosphoribosylamine + diphosphate + L-glutamate in the cytoplasm. phosphoribosylpyrophosphate amidotransferase (EC 2.4.2.14), encoded by ADE4.
- 5-phosphoribosylamine + ATP + L-glycine => 5-phospho-ribosyl-glycineamide + ADP + H+ + phosphate in the cytoplasm. phosphoribosylglycinamidine synthetase (EC 6.3.3.1, 6.3.4.13), encoded by ADE57.
- 10-formyl-THF + 5-phospho-ribosyl-glycineamide => 5'-phosphoribosyl-N-formylglycineamide + H+ + THF in the cytoplasm. glycinamide ribotide transformylase (EC 2.1.2.2), encoded by ADE8.
- 5'-phosphoribosyl-N-formylglycineamide + ATP + H2O + L-glutamine => 5'-phosphoribosyl-N-formylglycineamidine + ADP + H+ + L-glutamate + phosphate in the cytoplasm. 5'-phosphoribosylformyl glycinamidine synthetase (EC 6.3.5.3), encoded by ADE6.
- 5'-phosphoribosyl-N-formylglycineamidine + ATP => 5'-phosphoribosyl-5-aminoimidazole + ADP + H+ + phosphate in the cytoplasm. phopshoribosylaminoimidazole synthetase (EC 6.3.3.1, 6.3.4.13), encoded by ADE57. MetaNetX ID curated (PR #220) | alternative MetaNetX ID MNXR108734 (PR #220) | model.S(601,678) curated (PR #222)
- 5'-phosphoribosyl-5-aminoimidazole + carbon dioxide => H+ + phosphoribosyl-carboxy-aminoimidazole in the cytoplasm. phosphoribosylaminoimidazole-carboxylase (EC 4.1.1.21), encoded by ADE2. alternative MetaNetX ID MNXR136160 (PR #220) | KEGG ID curated (PR #220) | alternative KEGG ID "R07404, R7405" (PR #220) | model.S(288,700) curated (PR #222) | model.S(324,700) curated (PR #222) | model.S(610,700) curated (PR #222) | model.S(1035,700) curated (PR #222)
- ATP + L-aspartate + phosphoribosyl-carboxy-aminoimidazole => 5'-phosphoribosyl-4-(N-succinocarboxamide)-5-aminoimidazole + ADP + 2 H+ + phosphate in the cytoplasm. phosphoribosyl amino imidazolesuccinocarbozamide synthetase (EC 6.3.2.6), encoded by ADE1. model.S(601,697) curated (PR #222)
- 5'-phosphoribosyl-4-(N-succinocarboxamide)-5-aminoimidazole => AICAR + fumarate in the cytoplasm. adenylosuccinate lyase (AICAR) (EC 4.3.2.2), encoded by ADE13.
- 10-formyl-THF + AICAR <=> phosphoribosyl-formamido-carboxamide + THF in the cytoplasm. phosphoribosylaminoimidazolecarboxamide formyltransferase (EC 2.1.2.3, 3.5.4.10), encoded by ADE16 or ADE17.
- ATP + H+ + TRX1 => dATP + H2O + TRX1 disulphide in the cytoplasm. ribonucleoside-triphosphate reductase (ATP), encoded by TRX2. alternative MetaNetX ID MNXR137376 (PR #220) | model.S(601,741) curated (PR #222)
- GTP + H+ + TRX1 => dGTP + H2O + TRX1 disulphide in the cytoplasm. ribonucleoside-triphosphate reductase (GTP), encoded by TRX2. alternative MetaNetX ID MNXR137377 (PR #220) | model.S(601,743) curated (PR #222)
- dGTP + H2O => dGDP + H+ + phosphate in the cytoplasm. nucleoside-triphosphatase (dGTP), no gene assigned.
- ATP + dGMP <=> ADP + dGDP in the cytoplasm. deoxyguanylate kinase (dGMP:ATP) (EC 2.7.4.8), encoded by GUK1.
- ATP + dGDP => ADP + dGTP in the cytoplasm. nucleoside diphosphate kinase (EC 2.7.4.6), encoded by YNK1.
- dGDP + H2O => dGMP + H+ + phosphate in the cytoplasm. nucleoside-diphosphatase (dGDP), no gene assigned.
- dGMP + H2O => 2'-deoxyguanosine + phosphate in the cytoplasm. 5'-nucleotidase (dGMP), encoded by YGK1 or YBR242W.
- ADP + H+ + TRX1 => dADP + H2O + TRX1 disulphide in the cytoplasm. ribonucleotide reductase (EC 1.17.4.1), encoded by RNR1 or RNR4 or RNR3 or RNR2. alternative MetaNetX ID MNXR137337 (PR #220) | model.S(601,745) curated (PR #222)
- ADP + H+ + TRX1 => dADP + H2O + TRX1 disulphide in the nucleus. ribonucleotide reductase (EC 1.17.4.1), encoded by RNR1 or RNR4 or RNR3 or RNR2. alternative MetaNetX ID MNXR137337 (PR #220) | model.S(607,746) curated (PR #222)
- GDP + H+ + TRX1 => dGDP + H2O + TRX1 disulphide in the cytoplasm. ribonucleotide reductase (EC 1.17.4.1), encoded by RNR1 or RNR4 or RNR3 or RNR2. alternative MetaNetX ID MNXR137338 (PR #220) | model.S(601,749) curated (PR #222)
- GDP + H+ + TRX1 => dGDP + H2O + TRX1 disulphide in the nucleus. ribonucleotide reductase (EC 1.17.4.1), encoded by RNR1 or RNR4 or RNR3 or RNR2. alternative MetaNetX ID MNXR137338 (PR #220) | model.S(607,750) curated (PR #222)
- AMP + H2O => adenosine + phosphate in the cytoplasm. 5'-nucleotidase (AMP), no gene assigned.
- adenosine + ATP => ADP + AMP + H+ in the cytoplasm. adenosine kinase (EC 2.7.1.20), encoded by ADO1.
- adenosine + phosphate <=> adenine + alpha-D-ribose 1-phosphate(2-) in the cytoplasm. adenosine phosphorylase (EC 2.4.2.1), encoded by PNP1. New rxns from databases curation (PR #304)
- dAMP + H2O => 2'-deoxyadenosine + phosphate in the cytoplasm. 5'-nucleotidase (dAMP), encoded by YGK1 or YBR242W.
- ATP + H+ + H2O => ammonium + ITP in the cytoplasm. ATP deamination, no gene assigned.
- ADP + H+ + H2O => ammonium + IDP in the cytoplasm. ADP deamination, no gene assigned.
- ATP + IDP => ADP + ITP in the cytoplasm. nucleoside diphosphate kinase (EC 2.7.4.6), encoded by YNK1.
- ATP + inosine => ADP + H+ + IMP in the cytoplasm. insosine kinase, no gene assigned.
- H2O + polyphosphate <=> H+ + 2 phosphate in the cytoplasm. Polyphosphate phosphohydrolase (EC 3.6.1.10, 3.6.1.-, 3.6.1.11), encoded by PPX1 or PPN1. added after new annotation (PR #142)
- H2O + guanosine 2'-monophosphate => guanosine + phosphate in the cytoplasm. alkaline phosphatase (EC 3.1.3.-), no gene assigned. added after the Biolog update (PR #149); metacyc:RXN-14512;guanosine 2'-monophosphate_P Source
- H2O + 3'-GMP => guanosine + phosphate in the cytoplasm. Guanosine 3'-phosphate phosphohydrolase (EC 3.1.3.6), no gene assigned. added after the Biolog update (PR #149); rhea:27862;3'-GMP_P Source
- H2O + 3'-AMP => adenosine + phosphate in the cytoplasm. adenosine 3'-phosphate phosphohydrolase (EC 3.1.3.6), no gene assigned. added after the Biolog update (PR #149); rhea:27898;3'-AMP_P Source
- H2O + triphosphate => diphosphate + phosphate in the cytoplasm. Triphosphate phosphohydrolase (EC 3.6.1.25), encoded by PPX1 or PPN1. added after the Biolog update (PR #149); rhea:14157;triphosphate_P Source
- adenosine 2'-phosphate + H2O => adenosine + phosphate in the cytoplasm. alkaline phosphatase (EC 3.1.3.-), no gene assigned. added after the Biolog update (PR #149); rhea:37343;adenosine 2'-phosphate_P Source

Genes: PDE1, PDE2, ADE6, ADO1, AMD1, FAP7, ADK1, ADK2, ADE13, ADE12, DAL2, APA1, GUK1, ADE8, GUA1, HPT1, IMD2, IMD3, IMD4, ADE16, ADE17, YNK1, FUN12, DNM1, YND1, ADE57, ADE1, ADE2, ADE4, TRX2, RNR1, RNR4, RNR3, RNR2, YGK1, YBR242W, PHM8, PPX1, PPN1, PNP1